Pathway: Metabolic pathways - Francisella salimarina (part 3 of 6)
KEGG pathway fsr01100
Organism: Francisella salimarina (Prokaryotes > Bacteria > other Gammaproteobacteria > Francisella)
Projected from a reference pathway through KEGG orthologs, so not all of it need apply to this organism.

[beta-Oxidation (module M00087, partly present)]
Step 7: (S)-3-Hydroxytetradecanoyl-CoA <=> 3-Oxotetradecanoyl-CoA. (S)-3-Hydroxytetradecanoyl-CoA + NAD+ <=> 3-Oxotetradecanoyl-CoA + NADH (R04739, EC 1.1.1.35). Catalysed by 3-hydroxyacyl-CoA dehydrogenase: KQR59_07505.
Step 8: 3-Oxotetradecanoyl-CoA <=> Lauroyl-CoA + Acetyl-CoA. Lauroyl-CoA + Acetyl-CoA <=> CoA + 3-Oxotetradecanoyl-CoA (R03858, EC 2.3.1.16). Catalysed by acetyl-CoA acyltransferase: KQR59_07510.
Step 9: Lauroyl-CoA <=> 2-trans-Dodecenoyl-CoA. Lauroyl-CoA + FAD <=> 2-trans-Dodecenoyl-CoA + FADH2 (R03857, EC 1.3.99.-). Catalysed by acyl-CoA dehydrogenase: KQR59_07500.
Step 10: 2-trans-Dodecenoyl-CoA <=> (S)-3-Hydroxydodecanoyl-CoA. Reaction R04170. No gene is listed for this step.
Step 11: (S)-3-Hydroxydodecanoyl-CoA <=> 3-Oxododecanoyl-CoA. (S)-3-Hydroxydodecanoyl-CoA + NAD+ <=> 3-Oxododecanoyl-CoA + NADH + H+ (R04741, EC 1.1.1.35). Catalysed by 3-hydroxyacyl-CoA dehydrogenase: KQR59_07505.
Step 12: 3-Oxododecanoyl-CoA <=> Decanoyl-CoA + Acetyl-CoA. Decanoyl-CoA + Acetyl-CoA <=> CoA + 3-Oxododecanoyl-CoA (R04742, EC 2.3.1.16). Catalysed by acetyl-CoA acyltransferase: KQR59_07510.
Step 13: Decanoyl-CoA <=> trans-Dec-2-enoyl-CoA. Decanoyl-CoA + FAD <=> trans-Dec-2-enoyl-CoA + FADH2 (R04754, EC 1.3.99.-). Catalysed by acyl-CoA dehydrogenase: KQR59_07500.
Step 14: trans-Dec-2-enoyl-CoA <=> (S)-Hydroxydecanoyl-CoA. Reaction R04744. No gene is listed for this step.
Step 15: (S)-Hydroxydecanoyl-CoA <=> 3-Oxodecanoyl-CoA. (S)-Hydroxydecanoyl-CoA + NAD+ <=> 3-Oxodecanoyl-CoA + NADH + H+ (R04743, EC 1.1.1.35). Catalysed by 3-hydroxyacyl-CoA dehydrogenase: KQR59_07505.
Step 16: 3-Oxodecanoyl-CoA <=> Octanoyl-CoA + Acetyl-CoA. Octanoyl-CoA + Acetyl-CoA <=> CoA + 3-Oxodecanoyl-CoA (R03778, EC 2.3.1.16). Catalysed by acetyl-CoA acyltransferase: KQR59_07510.
Step 17: Octanoyl-CoA <=> trans-Oct-2-enoyl-CoA. Octanoyl-CoA + FAD <=> trans-Oct-2-enoyl-CoA + FADH2 (R03777, EC 1.3.99.-). Catalysed by acyl-CoA dehydrogenase: KQR59_07500.
Step 18: trans-Oct-2-enoyl-CoA <=> (S)-3-Hydroxyoctanoyl-CoA. Reaction R04746. No gene is listed for this step.
Step 19: (S)-3-Hydroxyoctanoyl-CoA <=> 3-Oxooctanoyl-CoA. (S)-3-Hydroxyoctanoyl-CoA + NAD+ <=> 3-Oxooctanoyl-CoA + NADH + H+ (R04745, EC 1.1.1.35). Catalysed by 3-hydroxyacyl-CoA dehydrogenase: KQR59_07505.
Step 20: 3-Oxooctanoyl-CoA <=> Hexanoyl-CoA + Acetyl-CoA. Hexanoyl-CoA + Acetyl-CoA <=> CoA + 3-Oxooctanoyl-CoA (R04747, EC 2.3.1.16). Catalysed by acetyl-CoA acyltransferase: KQR59_07510.
Step 21: Hexanoyl-CoA <=> trans-Hex-2-enoyl-CoA. Hexanoyl-CoA + FAD <=> trans-Hex-2-enoyl-CoA + FADH2 (R04751, EC 1.3.99.-). Catalysed by acyl-CoA dehydrogenase: KQR59_07500.
Step 22: trans-Hex-2-enoyl-CoA <=> (S)-Hydroxyhexanoyl-CoA. Reaction R04749. No gene is listed for this step.
Step 23: (S)-Hydroxyhexanoyl-CoA <=> 3-Oxohexanoyl-CoA. (S)-Hydroxyhexanoyl-CoA + NAD+ <=> 3-Oxohexanoyl-CoA + NADH + H+ (R04748, EC 1.1.1.35). Catalysed by 3-hydroxyacyl-CoA dehydrogenase: KQR59_07505.
Step 24: 3-Oxohexanoyl-CoA <=> Butanoyl-CoA + Acetyl-CoA. Acetyl-CoA + Butanoyl-CoA <=> CoA + 3-Oxohexanoyl-CoA (R01177, EC 2.3.1.16). Catalysed by acetyl-CoA acyltransferase: KQR59_07510.
Step 25: Butanoyl-CoA <=> Crotonoyl-CoA. Butanoyl-CoA + FAD <=> FADH2 + Crotonoyl-CoA (R01175, EC 1.3.99.-). Catalysed by acyl-CoA dehydrogenase: KQR59_07500.
Step 26: Crotonoyl-CoA <=> (S)-3-Hydroxybutanoyl-CoA. Reaction R03026. No gene is listed for this step.
Step 27: (S)-3-Hydroxybutanoyl-CoA <=> Acetoacetyl-CoA. (S)-3-Hydroxybutanoyl-CoA + NAD+ <=> Acetoacetyl-CoA + NADH + H+ (R01975, EC 1.1.1.35). Catalysed by 3-hydroxyacyl-CoA dehydrogenase: KQR59_07505.
Step 28: Acetoacetyl-CoA <=> Acetyl-CoA. 2 Acetyl-CoA <=> CoA + Acetoacetyl-CoA (R00238, EC 2.3.1.16). Catalysed by acetyl-CoA acyltransferase: KQR59_07510.

[Tetrahydrofolate biosynthesis, GTP => THF (module M00126, partly present)]
Step 1: GTP <=> Formamidopyrimidine nucleoside triphosphate. GTP + H2O <=> Formamidopyrimidine nucleoside triphosphate (R00428, EC 3.5.4.16). Catalysed by GTP cyclohydrolase IA: folE (KQR59_05040).
Step 2: Formamidopyrimidine nucleoside triphosphate <=> 2,5-Diaminopyrimidine nucleoside triphosphate. Formamidopyrimidine nucleoside triphosphate + H2O <=> 2,5-Diaminopyrimidine nucleoside triphosphate + Formate (R05046, EC 3.5.4.16). Catalysed by GTP cyclohydrolase IA: folE.
Step 3: 2,5-Diaminopyrimidine nucleoside triphosphate <=> 2,5-Diamino-6-(5'-triphosphoryl-3',4'-trihydroxy-2'-oxopentyl)-amino-4-oxopyrimidine (R05048, EC 3.5.4.16). Catalysed by GTP cyclohydrolase IA: folE.
Step 4: 2,5-Diamino-6-(5'-triphosphoryl-3',4'-trihydroxy-2'-oxopentyl)-amino-4-oxopyrimidine <=> 7,8-Dihydroneopterin 3'-triphosphate. 7,8-Dihydroneopterin 3'-triphosphate + H2O <=> 2,5-Diamino-6-(5'-triphosphoryl-3',4'-trihydroxy-2'-oxopentyl)-amino-4-oxopyrimidine (R04639, EC 3.5.4.16). Catalysed by GTP cyclohydrolase IA: folE.
Step 5: 7,8-Dihydroneopterin 3'-triphosphate <=> Dihydroneopterin phosphate. Reaction R04638. No gene is listed for this step.
Step 6: Dihydroneopterin phosphate <=> 7,8-Dihydroneopterin. Reaction R04621. No gene is listed for this step.
Step 7: 7,8-Dihydroneopterin <=> 6-(Hydroxymethyl)-7,8-dihydropterin. 7,8-Dihydroneopterin <=> Glycolaldehyde + 6-(Hydroxymethyl)-7,8-dihydropterin (R03504, EC 4.1.2.25). Catalysed by 7,8-dihydroneopterin aldolase/epimerase/oxygenase: KQR59_05090.
Step 8: 6-(Hydroxymethyl)-7,8-dihydropterin <=> 6-Hydroxymethyl-7,8-dihydropterin diphosphate. ATP + 6-(Hydroxymethyl)-7,8-dihydropterin <=> AMP + 6-Hydroxymethyl-7,8-dihydropterin diphosphate (R03503, EC 2.7.6.3). Catalysed by 2-amino-4-hydroxy-6-hydroxymethyldihydropteridine diphosphokinase / dihydropteroate synthase: folP (KQR59_05095).
Step 9: From the product of step 7: 6-(Hydroxymethyl)-7,8-dihydropterin <=> Dihydropteroate. 6-(Hydroxymethyl)-7,8-dihydropterin + 4-Aminobenzoate <=> Dihydropteroate + H2O (R03066, EC 2.5.1.15). Catalysed by 2-amino-4-hydroxy-6-hydroxymethyldihydropteridine diphosphokinase / dihydropteroate synthase: folP.
Step 10: From the product of step 8: 6-Hydroxymethyl-7,8-dihydropterin diphosphate <=> Dihydropteroate. 6-Hydroxymethyl-7,8-dihydropterin diphosphate + 4-Aminobenzoate <=> Diphosphate + Dihydropteroate (R03067, EC 2.5.1.15). Catalysed by 2-amino-4-hydroxy-6-hydroxymethyldihydropteridine diphosphokinase / dihydropteroate synthase: folP.
Step 11: Dihydropteroate <=> Dihydrofolate. ATP + Dihydropteroate + L-Glutamate <=> ADP + Orthophosphate + Dihydrofolate (R02237, EC 6.3.2.12, 6.3.2.17). Catalysed by dihydrofolate synthase / folylpolyglutamate synthase: KQR59_01345.
Step 12: Dihydrofolate <=> Tetrahydrofolate. Tetrahydrofolate + NAD+ <=> Dihydrofolate + NADH + H+ (R00936, EC 1.5.1.3). Catalysed by dihydrofolate reductase: KQR59_01075. Alternatively: Tetrahydrofolate + NADP+ <=> Dihydrofolate + NADPH + H+ (R00939, EC 1.5.1.3). Catalysed by dihydrofolate reductase: KQR59_01075.

[KDO2-lipid A biosynthesis, Raetz pathway, LpxL-LpxM type (module M00060, partly present)]
Step 1: UDP-N-acetyl-alpha-D-glucosamine <=> UDP-3-O-(3-hydroxytetradecanoyl)-N-acetylglucosamine. (3R)-3-Hydroxytetradecanoyl-[acyl-carrier protein] + UDP-N-acetyl-alpha-D-glucosamine <=> Acyl-carrier protein + UDP-3-O-(3-hydroxytetradecanoyl)-N-acetylglucosamine (R04567, EC 2.3.1.129). Catalysed by UDP-N-acetylglucosamine acyltransferase: lpxA (KQR59_07695).
Step 2: UDP-3-O-(3-hydroxytetradecanoyl)-N-acetylglucosamine <=> UDP-3-O-(3-hydroxytetradecanoyl)-D-glucosamine. UDP-3-O-(3-hydroxytetradecanoyl)-N-acetylglucosamine + H2O <=> UDP-3-O-(3-hydroxytetradecanoyl)-D-glucosamine + Acetate (R04587, EC 3.5.1.108). Catalysed by UDP-3-O-[3-hydroxymyristoyl] N-acetylglucosamine deacetylase: lpxC (KQR59_00785).
Step 3: UDP-3-O-(3-hydroxytetradecanoyl)-D-glucosamine <=> UDP-2,3-bis(3-hydroxytetradecanoyl)glucosamine. UDP-3-O-(3-hydroxytetradecanoyl)-D-glucosamine + (3R)-3-Hydroxytetradecanoyl-[acyl-carrier protein] <=> UDP-2,3-bis(3-hydroxytetradecanoyl)glucosamine + Acyl-carrier protein (R04550, EC 2.3.1.191). Catalysed by UDP-3-O-[3-hydroxymyristoyl] glucosamine N-acyltransferase: lpxD (KQR59_00930), lpxD (KQR59_07705).
Step 4: UDP-2,3-bis(3-hydroxytetradecanoyl)glucosamine <=> Lipid X. UDP-2,3-bis(3-hydroxytetradecanoyl)glucosamine + H2O <=> UMP + Lipid X (R04549, EC 3.6.1.54). Catalysed by UDP-2,3-diacylglucosamine hydrolase: KQR59_02610.
Step 5: UDP-2,3-bis(3-hydroxytetradecanoyl)glucosamine + Lipid X <=> Lipid A disaccharide. UDP-2,3-bis(3-hydroxytetradecanoyl)glucosamine + Lipid X <=> UDP + Lipid A disaccharide (R04606, EC 2.4.1.182). Catalysed by lipid-A-disaccharide synthase: lpxB (KQR59_07690).
Step 6: Lipid A disaccharide <=> 2,3,2'3'-Tetrakis(3-hydroxytetradecanoyl)-D-glucosaminyl-1,6-beta-D-glucosamine 1,4'-bisphosphate. ATP + Lipid A disaccharide <=> ADP + 2,3,2'3'-Tetrakis(3-hydroxytetradecanoyl)-D-glucosaminyl-1,6-beta-D-glucosamine 1,4'-bisphosphate (R04657, EC 2.7.1.130). Catalysed by tetraacyldisaccharide 4'-kinase: lpxK (KQR59_08440).
Step 7: 2,3,2'3'-Tetrakis(3-hydroxytetradecanoyl)-D-glucosaminyl-1,6-beta-D-glucosamine 1,4'-bisphosphate <=> 3-Deoxy-D-manno-octulosonyl-lipid IV(A). 2,3,2'3'-Tetrakis(3-hydroxytetradecanoyl)-D-glucosaminyl-1,6-beta-D-glucosamine 1,4'-bisphosphate + CMP-3-deoxy-D-manno-octulosonate <=> 3-Deoxy-D-manno-octulosonyl-lipid IV(A) + CMP (R04658, EC 2.4.99.12). Catalysed by 3-deoxy-D-manno-octulosonic-acid transferase: waaA (KQR59_07660).
Step 8: 3-Deoxy-D-manno-octulosonyl-lipid IV(A) <=> KDO2-lipid IVA. 3-Deoxy-D-manno-octulosonyl-lipid IV(A) + CMP-3-deoxy-D-manno-octulosonate <=> KDO2-lipid IVA + CMP (R05074, EC 2.4.99.13). Catalysed by 3-deoxy-D-manno-octulosonic-acid transferase: waaA.
Step 9: KDO2-lipid IVA <=> Lauroyl-KDO2-lipid IV(A). Dodecanoyl-[acyl-carrier protein] + KDO2-lipid IVA <=> Lauroyl-KDO2-lipid IV(A) + Acyl-carrier protein (R05146, EC 2.3.1.241). Catalysed by Kdo2-lipid IVA lauroyltransferase/acyltransferase: KQR59_00290, KQR59_00295.
Step 10: Lauroyl-KDO2-lipid IV(A) <=> KDO2-lipid A. Reaction R05075. No gene is listed for this step.

[Glycolysis (Embden-Meyerhof pathway), glucose => pyruvate (module M00001, partly present)]
Step 1: alpha-D-Glucose <=> alpha-D-Glucose 6-phosphate. Reaction R01786 (glk, KQR59_03020, KQR59_03025, KQR59_05140), as in step 1 of module M00549.
Step 2: alpha-D-Glucose 6-phosphate <=> D-Fructose 6-phosphate (R13199, EC 5.3.1.9). Catalysed by glucose-6-phosphate isomerase: pgi (KQR59_03325).
Step 3: D-Fructose 6-phosphate <=> D-Fructose 1,6-bisphosphate. Reaction R00756 or R05805. No gene is listed for this step.
Step 4: D-Fructose 1,6-bisphosphate <=> Glycerone phosphate + D-Glyceraldehyde 3-phosphate. Reaction R01068 (fba), as in step 7 of module M00003.
Step 5: Glycerone phosphate <=> D-Glyceraldehyde 3-phosphate. Reaction R01015 (tpiA), as in step 6 of module M00003.
Step 6: D-Glyceraldehyde 3-phosphate <=> 3-Phospho-D-glyceroyl phosphate. Reaction R01061 (gap), as in step 5 of module M00003.
Step 7: 3-Phospho-D-glyceroyl phosphate <=> 3-Phospho-D-glycerate. Reaction R01512 (KQR59_06835), as in step 4 of module M00003.
Step 8: 3-Phospho-D-glycerate <=> 2-Phospho-D-glycerate. Reaction R01518 (gpmI), as in step 3 of module M00003.
Step 9: 2-Phospho-D-glycerate <=> Phosphoenolpyruvate. Reaction R00658 (eno), as in step 2 of module M00003.
Step 10: Phosphoenolpyruvate <=> Pyruvate. ATP + Pyruvate <=> ADP + Phosphoenolpyruvate (R00200, EC 2.7.1.40). Catalysed by pyruvate kinase: pyk (KQR59_06830).

[Heme biosynthesis, plants and bacteria, glutamate => heme (module M00121, partly present)]
Step 1: L-Glutamate <=> L-Glutamyl-tRNA(Glu). tRNA(Glu) + L-Glutamate + ATP <=> L-Glutamyl-tRNA(Glu) + Diphosphate + AMP (R05578, EC 6.1.1.17). Catalysed by glutamyl-tRNA synthetase: gltX (KQR59_01055).
Step 2: L-Glutamyl-tRNA(Glu) <=> (S)-4-Amino-5-oxopentanoate. L-Glutamyl-tRNA(Glu) + NADPH + H+ <=> (S)-4-Amino-5-oxopentanoate + tRNA(Glu) + NADP+ (R04109, EC 1.2.1.70). Catalysed by glutamyl-tRNA reductase: KQR59_08155.
Step 3: (S)-4-Amino-5-oxopentanoate <=> 5-Aminolevulinate. 5-Aminolevulinate <=> (S)-4-Amino-5-oxopentanoate (R02272, EC 5.4.3.8). Catalysed by glutamate-1-semialdehyde 2,1-aminomutase: hemL (KQR59_05180).
Step 4: 5-Aminolevulinate <=> Porphobilinogen. 2 5-Aminolevulinate <=> Porphobilinogen + 2 H2O (R00036, EC 4.2.1.24). Catalysed by porphobilinogen synthase: hemB (KQR59_09335).
Step 5: Porphobilinogen <=> Hydroxymethylbilane. 4 Porphobilinogen + H2O <=> Hydroxymethylbilane + 4 Ammonia (R00084, EC 2.5.1.61). Catalysed by hydroxymethylbilane synthase: hemC (KQR59_00630).
Step 6: Hydroxymethylbilane <=> Uroporphyrinogen III. Hydroxymethylbilane <=> Uroporphyrinogen III + H2O (R03165, EC 4.2.1.75). Catalysed by uroporphyrinogen-III synthase: KQR59_07055.
Step 7: Uroporphyrinogen III <=> Coproporphyrinogen III. Uroporphyrinogen III <=> Coproporphyrinogen III + 4 CO2 (R03197, EC 4.1.1.37). Catalysed by uroporphyrinogen decarboxylase: hemE (KQR59_08735).
Step 8: Coproporphyrinogen III <=> Protoporphyrinogen IX. Coproporphyrinogen III + Oxygen <=> Protoporphyrinogen IX + 2 CO2 + 2 H2O (R03220, EC 1.3.3.3). Catalysed by coproporphyrinogen III oxidase: hemF (KQR59_05315).
Step 9: Protoporphyrinogen IX <=> Protoporphyrin. Reaction R03222 or R09489 or R12605. No gene is listed for this step.
Step 10: Protoporphyrin <=> Heme. Protoporphyrin + Fe2+ <=> Heme + 2 H+ (R00310, EC 4.98.1.1). Catalysed by protoporphyrin/coproporphyrin ferrochelatase: hemH (KQR59_05525).

[Reductive citrate cycle (Arnon-Buchanan cycle) (module M00173, partly present)]
Step 1: Acetyl-CoA <=> Pyruvate. Reaction R01196 or R10866. No gene is listed for this step.
Step 2: Pyruvate <=> Phosphoenolpyruvate. ATP + Pyruvate + Orthophosphate <=> AMP + Phosphoenolpyruvate + Diphosphate (R00206, EC 2.7.9.1). Catalysed by pyruvate, orthophosphate dikinase: ppdK (KQR59_00220).
Step 3: Phosphoenolpyruvate <=> Oxaloacetate. Orthophosphate + Oxaloacetate <=> H2O + Phosphoenolpyruvate + CO2 (R00345, EC 4.1.1.31). Catalysed by phosphoenolpyruvate carboxylase: KQR59_01005.
Step 4: Oxaloacetate <=> (S)-Malate. Reaction R00342 (mdh), as in step 10 of module M00009.
Step 5: (S)-Malate <=> Fumarate. Reaction R01082 (KQR59_01675, fumC), as in step 9 of module M00009.
Step 6: Fumarate <=> Succinate. Reaction R02164 (sdhA, KQR59_08590, sdhC, sdhD), as in step 8 of module M00009.
Step 7: Succinate <=> Succinyl-CoA. Reaction R00405 (sucD, sucC), as in step 7 of module M00009.
Step 8: Succinyl-CoA <=> 2-Oxoglutarate. Reaction R01197. No gene is listed for this step.
Step 9: 2-Oxoglutarate <=> Isocitrate. Reaction R00267 (KQR59_07485), as in step 3 of module M00009.
Step 10: Isocitrate <=> cis-Aconitate. Reaction R01900 (acnA), as in step 2 of module M00009.
Step 11: cis-Aconitate <=> Citrate. Reaction R01325 (acnA), as in step 2 of module M00009.
Step 12: Citrate <=> (3S)-Citryl-CoA. Reaction R01322. No gene is listed for this step.
Step 13: (3S)-Citryl-CoA <=> Oxaloacetate + Acetyl-CoA. Reaction R00354. No gene is listed for this step.

[Pimeloyl-ACP biosynthesis, BioC-BioH pathway, malonyl-ACP => pimeloyl-ACP (module M00572, partly present)]
Step 1: Malonyl-[acyl-carrier protein] <=> Malonyl-[acp] methyl ester. S-Adenosyl-L-methionine + Malonyl-[acyl-carrier protein] <=> S-Adenosyl-L-homocysteine + Malonyl-[acp] methyl ester (R09543, EC 2.1.1.197). Catalysed by malonyl-CoA O-methyltransferase: KQR59_02190, KQR59_05125.
Step 2: Malonyl-[acp] methyl ester <=> 3-Ketoglutaryl-[acp] methyl ester. Malonyl-[acp] methyl ester + Malonyl-[acyl-carrier protein] <=> 3-Ketoglutaryl-[acp] methyl ester + CO2 + Acyl-carrier protein (R10115, EC 2.3.1.179, 2.3.1.41). Catalysed by 3-oxoacyl-[acyl-carrier-protein] synthase I: KQR59_08055; 3-oxoacyl-[acyl-carrier-protein] synthase II: fabF, KQR59_08040.
Step 3: 3-Ketoglutaryl-[acp] methyl ester <=> 3-Hydroxyglutaryl-[acp] methyl ester. 3-Ketoglutaryl-[acp] methyl ester + NADPH + H+ <=> 3-Hydroxyglutaryl-[acp] methyl ester + NADP+ (R10116, EC 1.1.1.100). Catalysed by 3-oxoacyl-[acyl-carrier protein] reductase: fabG.
Step 4: 3-Hydroxyglutaryl-[acp] methyl ester <=> Enoylglutaryl-[acp] methyl ester. 3-Hydroxyglutaryl-[acp] methyl ester <=> Enoylglutaryl-[acp] methyl ester + H2O (R10117, EC 4.2.1.59). Catalysed by 3-hydroxyacyl-[acyl-carrier-protein] dehydratase: fabZ, KQR59_08090.
Step 5: Enoylglutaryl-[acp] methyl ester <=> Glutaryl-[acp] methyl ester. Enoylglutaryl-[acp] methyl ester + NADPH + H+ <=> Glutaryl-[acp] methyl ester + NADP+ (R10118, EC 1.3.1.10). Catalysed by enoyl-[acyl-carrier protein] reductase I: KQR59_06285.
Step 6: Glutaryl-[acp] methyl ester <=> 3-Ketopimeloyl-[acp] methyl ester. Glutaryl-[acp] methyl ester + Malonyl-[acyl-carrier protein] <=> 3-Ketopimeloyl-[acp] methyl ester + CO2 + Acyl-carrier protein (R10119, EC 2.3.1.179, 2.3.1.41). Catalysed by 3-oxoacyl-[acyl-carrier-protein] synthase I: KQR59_08055; 3-oxoacyl-[acyl-carrier-protein] synthase II: fabF, KQR59_08040.
Step 7: 3-Ketopimeloyl-[acp] methyl ester <=> 3-Hydroxypimeloyl-[acp] methyl ester. 3-Ketopimeloyl-[acp] methyl ester + NADPH + H+ <=> 3-Hydroxypimeloyl-[acp] methyl ester + NADP+ (R10120, EC 1.1.1.100). Catalysed by 3-oxoacyl-[acyl-carrier protein] reductase: fabG.
Step 8: 3-Hydroxypimeloyl-[acp] methyl ester <=> Enoylpimeloyl-[acp] methyl ester. 3-Hydroxypimeloyl-[acp] methyl ester <=> Enoylpimeloyl-[acp] methyl ester + H2O (R10121, EC 4.2.1.59). Catalysed by 3-hydroxyacyl-[acyl-carrier-protein] dehydratase: fabZ, KQR59_08090.
Step 9: Enoylpimeloyl-[acp] methyl ester <=> Pimeloyl-[acyl-carrier protein] methyl ester. Enoylpimeloyl-[acp] methyl ester + NADPH + H+ <=> Pimeloyl-[acyl-carrier protein] methyl ester + NADP+ (R10122, EC 1.3.1.10). Catalysed by enoyl-[acyl-carrier protein] reductase I: KQR59_06285.
Step 10: Pimeloyl-[acyl-carrier protein] methyl ester <=> Pimeloyl-[acyl-carrier protein]. Reaction R09725. No gene is listed for this step.

[Riboflavin biosynthesis, plants and bacteria, GTP => riboflavin/FMN/FAD (module M00125, partly present)]
Step 1: GTP <=> 2,5-Diamino-6-(5-phospho-D-ribosylamino)pyrimidin-4(3H)-one. GTP + 4 H2O <=> Formate + 2,5-Diamino-6-(5-phospho-D-ribosylamino)pyrimidin-4(3H)-one + 2 Orthophosphate (R00425, EC 3.5.4.25). Catalysed by 3,4-dihydroxy 2-butanone 4-phosphate synthase / GTP cyclohydrolase II: ribB (KQR59_00505).
Step 2: 2,5-Diamino-6-(5-phospho-D-ribosylamino)pyrimidin-4(3H)-one <=> 5-Amino-6-(5'-phosphoribosylamino)uracil. 2,5-Diamino-6-(5-phospho-D-ribosylamino)pyrimidin-4(3H)-one + H2O <=> 5-Amino-6-(5'-phosphoribosylamino)uracil + Ammonia (R03459, EC 3.5.4.26). Catalysed by diaminohydroxyphosphoribosylaminopyrimidine deaminase / 5-amino-6-(5-phosphoribosylamino)uracil reductase: ribD (KQR59_00515).
Step 3: 5-Amino-6-(5'-phosphoribosylamino)uracil <=> 5-Amino-6-(5'-phospho-D-ribitylamino)uracil. 5-Amino-6-(5'-phospho-D-ribitylamino)uracil + NADP+ <=> 5-Amino-6-(5'-phosphoribosylamino)uracil + NADPH + H+ (R03458, EC 1.1.1.193). Catalysed by diaminohydroxyphosphoribosylaminopyrimidine deaminase / 5-amino-6-(5-phosphoribosylamino)uracil reductase: ribD.
Step 4: 5-Amino-6-(5'-phospho-D-ribitylamino)uracil <=> 5-Amino-6-(1-D-ribitylamino)uracil. Reaction R07280. No gene is listed for this step.
Step 5: New starting compound: D-Ribulose 5-phosphate <=> L-3,4-Dihydroxybutan-2-one 4-phosphate. D-Ribulose 5-phosphate <=> L-3,4-Dihydroxybutan-2-one 4-phosphate + Formate (R07281, EC 4.1.99.12). Catalysed by 3,4-dihydroxy 2-butanone 4-phosphate synthase / GTP cyclohydrolase II: ribB.
Step 6: 5-Amino-6-(1-D-ribitylamino)uracil + L-3,4-Dihydroxybutan-2-one 4-phosphate <=> 6,7-Dimethyl-8-(D-ribityl)lumazine. 5-Amino-6-(1-D-ribitylamino)uracil + L-3,4-Dihydroxybutan-2-one 4-phosphate <=> 6,7-Dimethyl-8-(D-ribityl)lumazine + 2 H2O + Orthophosphate (R04457, EC 2.5.1.78). Catalysed by 6,7-dimethyl-8-ribityllumazine synthase: ribH (KQR59_00500).
Step 7: 6,7-Dimethyl-8-(D-ribityl)lumazine <=> Riboflavin. 2 6,7-Dimethyl-8-(D-ribityl)lumazine <=> Riboflavin + 5-Amino-6-(1-D-ribitylamino)uracil (R00066, EC 2.5.1.9). Catalysed by riboflavin synthase: KQR59_00510.
Step 8: Riboflavin <=> FMN. ATP + Riboflavin <=> ADP + FMN (R00549, EC 2.7.1.26). Catalysed by riboflavin kinase / FMN adenylyltransferase: ribF (KQR59_02150).
Step 9: FMN <=> FAD. ATP + FMN <=> Diphosphate + FAD (R00161, EC 2.7.7.2). Catalysed by riboflavin kinase / FMN adenylyltransferase: ribF.

[Ubiquinone biosynthesis, prokaryotes, chorismate (+ polyprenyl-PP) => ubiquinol (module M00117, partly present)]
Step 1: Chorismate <=> 4-Hydroxybenzoate. 4-Hydroxybenzoate + Pyruvate <=> Chorismate (R01302, EC 4.1.3.40). Catalysed by chorismate lyase: KQR59_01860.
Step 2: 4-Hydroxybenzoate + all-trans-Polyprenyl diphosphate <=> 4-Hydroxy-3-polyprenylbenzoate. all-trans-Polyprenyl diphosphate + 4-Hydroxybenzoate <=> 4-Hydroxy-3-polyprenylbenzoate + Diphosphate (R05000, EC 2.5.1.39). Catalysed by 4-hydroxybenzoate polyprenyltransferase: ubiA (KQR59_01855).
Step 3: 4-Hydroxy-3-polyprenylbenzoate <=> 2-Polyprenylphenol. Reaction R04985. No gene is listed for this step.
Step 4: 2-Polyprenylphenol <=> 2-Polyprenyl-6-hydroxyphenol. 2-Polyprenylphenol + NADPH + H+ + Oxygen <=> 2-Polyprenyl-6-hydroxyphenol + NADP+ + H2O (R08768, EC 1.14.13.240). Catalysed by 2-polyprenylphenol 6-hydroxylase: KQR59_06360.
Step 5: 2-Polyprenyl-6-hydroxyphenol <=> 2-Polyprenyl-6-methoxyphenol. 2-Polyprenyl-6-hydroxyphenol + S-Adenosyl-L-methionine <=> 2-Polyprenyl-6-methoxyphenol + S-Adenosyl-L-homocysteine (R08769, EC 2.1.1.222). Catalysed by 2-polyprenyl-6-hydroxyphenyl methylase / 3-demethylubiquinone-9 3-methyltransferase: ubiG (KQR59_01590).
Step 6: 2-Polyprenyl-6-methoxyphenol <=> 2-Methoxy-6-all-trans-polyprenyl-1,4-benzoquinol. 2-Polyprenyl-6-methoxyphenol + Oxygen <=> 2-Methoxy-6-all-trans-polyprenyl-1,4-benzoquinol + H2O (R12658, EC 1.14.13.-). Catalysed by 2-octaprenyl-6-methoxyphenol hydroxylase: KQR59_06365.
Step 7: 2-Methoxy-6-all-trans-polyprenyl-1,4-benzoquinol <=> 5-Methoxy-2-methyl-3-(all-trans-polyprenyl)benzene-1,4-diol. S-Adenosyl-L-methionine + 2-Methoxy-6-all-trans-polyprenyl-1,4-benzoquinol <=> S-Adenosyl-L-homocysteine + 5-Methoxy-2-methyl-3-(all-trans-polyprenyl)benzene-1,4-diol (R09737, EC 2.1.1.201). Catalysed by demethylmenaquinone methyltransferase / 2-methoxy-6-polyprenyl-1,4-benzoquinol methylase: ubiE (KQR59_02215).
Step 8: 5-Methoxy-2-methyl-3-(all-trans-polyprenyl)benzene-1,4-diol <=> 3-Demethylubiquinol. 5-Methoxy-2-methyl-3-(all-trans-polyprenyl)benzene-1,4-diol + Reduced acceptor + Oxygen <=> 3-Demethylubiquinol + Acceptor + H2O (R12067, EC 1.14.99.60). Catalysed by 3-demethoxyubiquinol 3-hydroxylase: coq7 (KQR59_05435).
Step 9: 3-Demethylubiquinol <=> Ubiquinol. S-Adenosyl-L-methionine + 3-Demethylubiquinol <=> S-Adenosyl-L-homocysteine + Ubiquinol (R12657, EC 2.1.1.64). Catalysed by 2-polyprenyl-6-hydroxyphenyl methylase / 3-demethylubiquinone-9 3-methyltransferase: ubiG.

[C5 isoprenoid biosynthesis, non-mevalonate pathway (module M00096, partly present)]
Step 1: D-Glyceraldehyde 3-phosphate + Pyruvate <=> 1-Deoxy-D-xylulose 5-phosphate. Pyruvate + D-Glyceraldehyde 3-phosphate <=> 1-Deoxy-D-xylulose 5-phosphate + CO2 (R05636, EC 2.2.1.7). Catalysed by 1-deoxy-D-xylulose-5-phosphate synthase: dxs (KQR59_04680).
Step 2: 1-Deoxy-D-xylulose 5-phosphate <=> 2-C-Methyl-D-erythritol 4-phosphate. 2-C-Methyl-D-erythritol 4-phosphate + NADP+ <=> 1-Deoxy-D-xylulose 5-phosphate + NADPH + H+ (R05688, EC 1.1.1.267). Catalysed by 1-deoxy-D-xylulose-5-phosphate reductoisomerase: dxr (KQR59_07720).
Step 3: 2-C-Methyl-D-erythritol 4-phosphate <=> 4-(Cytidine 5'-diphospho)-2-C-methyl-D-erythritol. 2-C-Methyl-D-erythritol 4-phosphate + CTP <=> 4-(Cytidine 5'-diphospho)-2-C-methyl-D-erythritol + Diphosphate (R05633, EC 2.7.7.60). Catalysed by 2-C-methyl-D-erythritol 4-phosphate cytidylyltransferase: ispD (KQR59_03050).
Step 4: 4-(Cytidine 5'-diphospho)-2-C-methyl-D-erythritol <=> 2-Phospho-4-(cytidine 5'-diphospho)-2-C-methyl-D-erythritol. 4-(Cytidine 5'-diphospho)-2-C-methyl-D-erythritol + ATP <=> 2-Phospho-4-(cytidine 5'-diphospho)-2-C-methyl-D-erythritol + ADP (R05634, EC 2.7.1.148). Catalysed by 4-diphosphocytidyl-2-C-methyl-D-erythritol kinase: ispE (KQR59_00705).
Step 5: 2-Phospho-4-(cytidine 5'-diphospho)-2-C-methyl-D-erythritol <=> 2-C-Methyl-D-erythritol 2,4-cyclodiphosphate. 2-Phospho-4-(cytidine 5'-diphospho)-2-C-methyl-D-erythritol <=> 2-C-Methyl-D-erythritol 2,4-cyclodiphosphate + CMP (R05637, EC 4.6.1.12). Catalysed by 2-C-methyl-D-erythritol 2,4-cyclodiphosphate synthase: ispF (KQR59_03525).
Step 6: 2-C-Methyl-D-erythritol 2,4-cyclodiphosphate <=> 1-Hydroxy-2-methyl-2-butenyl 4-diphosphate. 2-C-Methyl-D-erythritol 2,4-cyclodiphosphate + 2 Reduced ferredoxin <=> 1-Hydroxy-2-methyl-2-butenyl 4-diphosphate + H2O + 2 Oxidized ferredoxin (R08689, EC 1.17.7.1). Catalysed by (E)-4-hydroxy-3-methylbut-2-enyl-diphosphate synthase: ispG (KQR59_05730). Alternatively: 1-Hydroxy-2-methyl-2-butenyl 4-diphosphate + H2O + Oxidized flavodoxin <=> 2-C-Methyl-D-erythritol 2,4-cyclodiphosphate + Reduced flavodoxin (R10859, EC 1.17.7.3). Catalysed by (E)-4-hydroxy-3-methylbut-2-enyl-diphosphate synthase: ispG.
Step 7: 1-Hydroxy-2-methyl-2-butenyl 4-diphosphate <=> Isopentenyl diphosphate. 1-Hydroxy-2-methyl-2-butenyl 4-diphosphate + 2 Reduced ferredoxin + 2 H+ <=> Isopentenyl diphosphate + 2 Oxidized ferredoxin + H2O (R05884, EC 1.17.7.4). Catalysed by 4-hydroxy-3-methylbut-2-en-1-yl diphosphate reductase: ispH (KQR59_01740).
Step 8: Isopentenyl diphosphate <=> Dimethylallyl diphosphate. Reaction R01123. No gene is listed for this step.

[Lysine biosynthesis, succinyl-DAP pathway, aspartate => lysine (module M00016, partly present)]
Step 1: L-Aspartate <=> 4-Phospho-L-aspartate. Reaction R00480 (KQR59_08825, lysC, thrA), as in step 1 of module M00018.
Step 2: 4-Phospho-L-aspartate <=> L-Aspartate 4-semialdehyde. Reaction R02291 (asd), as in step 2 of module M00018.
Step 3: L-Aspartate 4-semialdehyde <=> (2S,4S)-4-Hydroxy-2,3,4,5-tetrahydrodipicolinate. L-Aspartate 4-semialdehyde + Pyruvate <=> (2S,4S)-4-Hydroxy-2,3,4,5-tetrahydrodipicolinate + H2O (R10147, EC 4.3.3.7). Catalysed by 4-hydroxy-tetrahydrodipicolinate synthase: dapA (KQR59_09110).
Step 4: (2S,4S)-4-Hydroxy-2,3,4,5-tetrahydrodipicolinate <=> 2,3,4,5-Tetrahydrodipicolinate. 2,3,4,5-Tetrahydrodipicolinate + NAD+ + H2O <=> (2S,4S)-4-Hydroxy-2,3,4,5-tetrahydrodipicolinate + NADH + H+ (R04198, EC 1.17.1.8). Catalysed by 4-hydroxy-tetrahydrodipicolinate reductase: KQR59_09115. Alternatively: 2,3,4,5-Tetrahydrodipicolinate + NADP+ + H2O <=> (2S,4S)-4-Hydroxy-2,3,4,5-tetrahydrodipicolinate + NADPH + H+ (R04199, EC 1.17.1.8). Catalysed by 4-hydroxy-tetrahydrodipicolinate reductase: KQR59_09115.
Step 5: 2,3,4,5-Tetrahydrodipicolinate <=> N-Succinyl-2-L-amino-6-oxoheptanedioate. Succinyl-CoA + 2,3,4,5-Tetrahydrodipicolinate + H2O <=> CoA + N-Succinyl-2-L-amino-6-oxoheptanedioate (R04365, EC 2.3.1.117). Catalysed by 2,3,4,5-tetrahydropyridine-2,6-dicarboxylate N-succinyltransferase: KQR59_09105.
Step 6: N-Succinyl-2-L-amino-6-oxoheptanedioate <=> N-Succinyl-LL-2,6-diaminoheptanedioate. Reaction R04475. No gene is listed for this step.
Step 7: N-Succinyl-LL-2,6-diaminoheptanedioate <=> LL-2,6-Diaminoheptanedioate. Reaction R02734. No gene is listed for this step.
Step 8: LL-2,6-Diaminoheptanedioate <=> meso-2,6-Diaminoheptanedioate. Reaction R02735. No gene is listed for this step.
Step 9: meso-2,6-Diaminoheptanedioate <=> L-Lysine. meso-2,6-Diaminoheptanedioate <=> L-Lysine + CO2 (R00451, EC 4.1.1.20). Catalysed by diaminopimelate decarboxylase: lysA (KQR59_07940), KQR59_09100.

[De novo pyrimidine biosynthesis, glutamine (+ PRPP) => UMP (module M00051, partly present)]
Step 1: L-Glutamine <=> Carbamoyl phosphate. 2 ATP + L-Glutamine + HCO3- + H2O <=> 2 ADP + Orthophosphate + L-Glutamate + Carbamoyl phosphate (R00575, EC 6.3.5.5). Catalysed by carbamoyl-phosphate synthase large subunit: carB (KQR59_00065); carbamoyl-phosphate synthase small subunit: carA (KQR59_00070).
